AGORA2 Escherichia coli KTE78: Glutamate metabolism
Organism: Escherichia coli KTE78
12 reactions and 22 genes.

- D-Glutamate <-> 5-Oxo-D-proline + H2O in the cytosol. D-Glutamate hydro-lyase (cyclizing), encoded by A1US_RS07330.
- D-Glutamate <-> L-glutamate in the cytosol. glutamate racemase (EC 5.1.1.3), encoded by 1182685.3.4595.peg.
- 4-Aminobutanoate + 2-Oxoglutarate <-> L-glutamate + Succinic semialdehyde in the cytosol. 4-aminobutyrate transaminase (EC 2.6.1.19), encoded by A1US_RS07195 or A1US_RS13490.
- 2-Oxoglutarate + L-alanine <-> L-glutamate + Pyruvate in the cytosol. L-Alanine Transaminase (EC 2.6.1.2), encoded by 1182685.3.2816.peg.
- ATP + L-glutamate + H+ <-> ADP + L-Glutamyl 1-phosphate in the cytosol. ATP:L-glutamate 1-phosphotransferase, encoded by WP_000111269.1 or A1US_RS05850.
- ATP + L-glutamate + Ammonium -> ADP + L-glutamine + H+ + phosphate in the cytosol. Glutamine Synthetase (EC 6.3.1.2), encoded by 1182685.3.4489_18.peg.
- L-glutamine + H2O -> L-glutamate + Ammonium in the cytosol. glutaminase (EC 1.4.1.13, 1.4.7.1, 3.5.1.2, 3.5.1.38, 4.3.3.6, 6.3.4.2, 6.3.5.2, 6.3.5.4, 6.3.5.5), encoded by 1182685.3.2043.peg or 1182685.3.977.peg.
- L-glutamate + H+ -> 4-Aminobutanoate + CO2 in the cytosol. Glutamate Decarboxylase (EC 4.1.1.15), encoded by (A1US_RS02670 or A1US_RS12730) or (WP_001295380.1 or WP_000978644.1).
- 2 L-glutamate + NADP+ <-> 2-Oxoglutarate + L-glutamine + H+ + NADPH in the cytosol. L-Glutamate:NADP+ oxidoreductase (transaminating) (EC 1.4.1.13), encoded by A1US_RS04125 and (A1US_RS07270 or A1US_RS04120).
- 2-Oxoglutarate + L-glutamine + H+ + NADH -> 2 L-glutamate + NAD+ in the cytosol. glutamate synthase (NADH2) (EC 1.4.1.13), encoded by 1182685.3.2970_2.peg or 1182685.3.3382_2.peg or 1182685.3.3797_1.peg or 1182685.3.3798_2.peg.
- 1-Pyrroline-5-carboxylate + 2 H2O + NAD+ -> L-glutamate + H+ + NADH in the cytosol. 1-pyrroline-5-carboxylate dehydrogenase (EC 1.5.1.12), encoded by A1US_RS15130.
- L-Glutamate 5-semialdehyde + H2O + NAD+ -> L-glutamate + 2 H+ + NADH in the cytosol. 1-pyrroline-5-carboxylate dehydrogenase (EC 1.5.1.12), encoded by A1US_RS15130.